Biosynthesis of secondary metabolites - Mandrillus leucophaeus (drill) (part 1 of 3)
KEGG pathway mleu01110
Organism: Mandrillus leucophaeus (drill) (Eukaryotes > Animals > Mammals > Primates)
Projected from a reference pathway through KEGG orthologs, so not all of it need apply to this organism.
Class: Pathway map

## Heme biosynthesis, animals and fungi, glycine => heme (module M00868, complete in this genome)
Step 1: Glycine <=> 5-Aminolevulinate. Succinyl-CoA + Glycine <=> 5-Aminolevulinate + CoA + CO2 (R00830, EC 2.3.1.37). Catalysed by 5-aminolevulinate synthase: ALAS1 (105544016), ALAS2 (105548114).
Step 2: 5-Aminolevulinate <=> Porphobilinogen. 2 5-Aminolevulinate <=> Porphobilinogen + 2 H2O (R00036, EC 4.2.1.24). Catalysed by porphobilinogen synthase: ALAD (105552753).
Step 3: Porphobilinogen <=> Hydroxymethylbilane. 4 Porphobilinogen + H2O <=> Hydroxymethylbilane + 4 Ammonia (R00084, EC 2.5.1.61). Catalysed by hydroxymethylbilane synthase: HMBS (105528240).
Step 4: Hydroxymethylbilane <=> Uroporphyrinogen III. Hydroxymethylbilane <=> Uroporphyrinogen III + H2O (R03165, EC 4.2.1.75). Catalysed by uroporphyrinogen-III synthase: UROS (105544146).
Step 5: Uroporphyrinogen III <=> Coproporphyrinogen III. Uroporphyrinogen III <=> Coproporphyrinogen III + 4 CO2 (R03197, EC 4.1.1.37). Catalysed by uroporphyrinogen decarboxylase: UROD (105555091).
Step 6: Coproporphyrinogen III <=> Protoporphyrinogen IX. Coproporphyrinogen III + Oxygen <=> Protoporphyrinogen IX + 2 CO2 + 2 H2O (R03220, EC 1.3.3.3). Catalysed by coproporphyrinogen III oxidase: CPOX (105544535).
Step 7: Protoporphyrinogen IX <=> Protoporphyrin. Protoporphyrinogen IX + 3 Oxygen <=> Protoporphyrin + 3 Hydrogen peroxide (R03222, EC 1.3.3.4). Catalysed by protoporphyrinogen/coproporphyrinogen III oxidase: PPOX (105536745).
Step 8: Protoporphyrin <=> Heme. Protoporphyrin + Fe2+ <=> Heme + 2 H+ (R00310, EC 4.98.1.1). Catalysed by protoporphyrin/coproporphyrin ferrochelatase: FECH (105533304).

## C5 isoprenoid biosynthesis, mevalonate pathway (module M00095, complete in this genome)
Step 1: Acetyl-CoA <=> Acetoacetyl-CoA. 2 Acetyl-CoA <=> CoA + Acetoacetyl-CoA (R00238, EC 2.3.1.16, 2.3.1.9). Catalysed by acetyl-CoA C-acetyltransferase: ACAT2 (105536535), ACAT1 (105543015); acetyl-CoA acyltransferase 2: ACAA2 (105531185); acetyl-CoA acyltransferase: HADHB (105534011); acetyl-CoA acyltransferase 1: ACAA1 (105553432).
Step 2: Acetoacetyl-CoA + Acetyl-CoA <=> (S)-3-Hydroxy-3-methylglutaryl-CoA. (S)-3-Hydroxy-3-methylglutaryl-CoA + CoA <=> Acetyl-CoA + H2O + Acetoacetyl-CoA (R01978, EC 2.3.3.10). Catalysed by hydroxymethylglutaryl-CoA synthase: HMGCS1 (105529443), HMGCS2 (105537329).
Step 3: (S)-3-Hydroxy-3-methylglutaryl-CoA <=> (R)-Mevalonate. (R)-Mevalonate + CoA + 2 NADP+ <=> (S)-3-Hydroxy-3-methylglutaryl-CoA + 2 NADPH + 2 H+ (R02082, EC 1.1.1.34). Catalysed by hydroxymethylglutaryl-CoA reductase (NADPH): HMGCR (105551327).
Step 4: (R)-Mevalonate <=> (R)-5-Phosphomevalonate. ATP + (R)-Mevalonate <=> ADP + (R)-5-Phosphomevalonate (R02245, EC 2.7.1.36). Catalysed by mevalonate kinase: MVK (105552237).
Step 5: (R)-5-Phosphomevalonate <=> (R)-5-Diphosphomevalonate. ATP + (R)-5-Phosphomevalonate <=> ADP + (R)-5-Diphosphomevalonate (R03245, EC 2.7.4.2). Catalysed by phosphomevalonate kinase: PMVK (105544822).
Step 6: (R)-5-Diphosphomevalonate <=> Isopentenyl diphosphate. ATP + (R)-5-Diphosphomevalonate <=> ADP + Orthophosphate + Isopentenyl diphosphate + CO2 (R01121, EC 4.1.1.33). Catalysed by diphosphomevalonate decarboxylase: MVD (105533393).
Step 7: Isopentenyl diphosphate <=> Dimethylallyl diphosphate (R01123, EC 5.3.3.2). Catalysed by isopentenyl-diphosphate Delta-isomerase: IDI1 (105547830), IDI2 (105547840).

## C10-C20 isoprenoid biosynthesis, non-plant eukaryotes (module M00367, complete in this genome)
Step 1: Dimethylallyl diphosphate + Isopentenyl diphosphate <=> Geranyl diphosphate. Dimethylallyl diphosphate + Isopentenyl diphosphate <=> Diphosphate + Geranyl diphosphate (R01658, EC 2.5.1.1). Catalysed by farnesyl diphosphate synthase: FDPS (105544858), 105554942; geranylgeranyl diphosphate synthase, type III: GGPS1 (105546229).
Step 2: Geranyl diphosphate + Isopentenyl diphosphate <=> trans,trans-Farnesyl diphosphate. Geranyl diphosphate + Isopentenyl diphosphate <=> Diphosphate + trans,trans-Farnesyl diphosphate (R02003, EC 2.5.1.10). Catalysed by farnesyl diphosphate synthase: FDPS, 105554942; geranylgeranyl diphosphate synthase, type III: GGPS1.
Step 3: trans,trans-Farnesyl diphosphate + Isopentenyl diphosphate <=> Geranylgeranyl diphosphate. trans,trans-Farnesyl diphosphate + Isopentenyl diphosphate <=> Diphosphate + Geranylgeranyl diphosphate (R02061, EC 2.5.1.29). Catalysed by geranylgeranyl diphosphate synthase, type III: GGPS1.

## Ergocalciferol biosynthesis, FPP => ergosterol/ergocalciferol (module M00102, partly present)
Step 1: trans,trans-Farnesyl diphosphate <=> Presqualene diphosphate. 2 trans,trans-Farnesyl diphosphate <=> Diphosphate + Presqualene diphosphate (R00702, EC 2.5.1.21). Catalysed by farnesyl-diphosphate farnesyltransferase: FDFT1 (105532587).
Step 2: Presqualene diphosphate <=> Squalene. Presqualene diphosphate + NADPH + H+ <=> Diphosphate + Squalene + NADP+ (R02872, EC 2.5.1.21). Catalysed by farnesyl-diphosphate farnesyltransferase: FDFT1.
Step 3: Squalene <=> (S)-2,3-Epoxysqualene. Squalene + Oxygen + [Reduced NADPH---hemoprotein reductase] <=> (S)-2,3-Epoxysqualene + [Oxidized NADPH---hemoprotein reductase] + H2O (R02874, EC 1.14.14.17). Catalysed by squalene monooxygenase: SQLE (105554625).
Step 4: (S)-2,3-Epoxysqualene <=> Lanosterol (R03199, EC 5.4.99.7). Catalysed by lanosterol synthase: LSS (105551552).
Step 5: Lanosterol <=> 4,4-Dimethyl-5alpha-cholesta-8,14,24-trien-3beta-ol. Lanosterol + 3 [Reduced NADPH---hemoprotein reductase] + 3 Oxygen <=> 4,4-Dimethyl-5alpha-cholesta-8,14,24-trien-3beta-ol + Formate + 3 [Oxidized NADPH---hemoprotein reductase] + 4 H2O (R05640, EC 1.14.14.154). Catalysed by sterol 14alpha-demethylase: CYP51A1 (105546502).
Step 6: 4,4-Dimethyl-5alpha-cholesta-8,14,24-trien-3beta-ol <=> 14-Demethyllanosterol. 14-Demethyllanosterol + NADP+ <=> 4,4-Dimethyl-5alpha-cholesta-8,14,24-trien-3beta-ol + NADPH + H+ (R05639, EC 1.3.1.70). Catalysed by Delta14-sterol reductase: TM7SF2 (105549134); Delta14-sterol reductase (lamin-B receptor): LBR (105552325).
Step 7: 14-Demethyllanosterol <=> 4alpha-Methylzymosterol-4-carboxylate. 14-Demethyllanosterol + 6 Ferrocytochrome b5 + 3 Oxygen + 6 H+ <=> 4alpha-Methylzymosterol-4-carboxylate + 6 Ferricytochrome b5 + 4 H2O (R07509, EC 1.14.18.9). Catalysed by methylsterol monooxygenase: MSMO1 (105530296).
Step 8: 4alpha-Methylzymosterol-4-carboxylate <=> 3-Keto-4-methylzymosterol. 4alpha-Methylzymosterol-4-carboxylate + NADP+ <=> 3-Keto-4-methylzymosterol + NADPH + H+ + CO2 (R07494, EC 1.1.1.170). Catalysed by sterol-4alpha-carboxylate 3-dehydrogenase (decarboxylating): NSDHL (105535676).
Step 9: 3-Keto-4-methylzymosterol <=> 4alpha-Methylzymosterol. 3-Keto-4-methylzymosterol + NADPH + H+ <=> 4alpha-Methylzymosterol + NADP+ (R07495, EC 1.1.1.270). Catalysed by 17beta-estradiol 17-dehydrogenase / 3beta-hydroxysteroid 3-dehydrogenase: HSD17B7 (105550995).
Step 10: 4alpha-Methylzymosterol <=> 4alpha-Carboxy-5alpha-cholesta-8,24-dien-3beta-ol. 4alpha-Methylzymosterol + 6 Ferrocytochrome b5 + 3 Oxygen + 6 H+ <=> 4alpha-Carboxy-5alpha-cholesta-8,24-dien-3beta-ol + 6 Ferricytochrome b5 + 4 H2O (R12403, EC 1.14.18.9). Catalysed by methylsterol monooxygenase: MSMO1.
Step 11: 4alpha-Carboxy-5alpha-cholesta-8,24-dien-3beta-ol <=> Zymosterone. 4alpha-Carboxy-5alpha-cholesta-8,24-dien-3beta-ol + NADP+ <=> Zymosterone + NADPH + H+ + CO2 (R12404, EC 1.1.1.170). Catalysed by sterol-4alpha-carboxylate 3-dehydrogenase (decarboxylating): NSDHL.
Step 12: Zymosterone <=> Zymosterol. Zymosterone + NADPH + H+ <=> Zymosterol + NADP+ (R12405, EC 1.1.1.270). Catalysed by 17beta-estradiol 17-dehydrogenase / 3beta-hydroxysteroid 3-dehydrogenase: HSD17B7.
Step 13: Zymosterol <=> Fecosterol. Reaction R04427. No gene is listed for this step.
Step 14: Fecosterol => Episterol. Reaction R07497. No gene is listed for this step.
Step 15: Episterol <=> 5-Dehydroepisterol. Episterol + 2 Ferrocytochrome b5 + Oxygen + 2 H+ <=> 5-Dehydroepisterol + 2 Ferricytochrome b5 + 2 H2O (R07491, EC 1.14.19.20). Catalysed by Delta7-sterol 5-desaturase: SC5D (105528269).
Step 16: 5-Dehydroepisterol <=> Ergosta-5,7,22,24(28)-tetraen-3beta-ol. Reaction R07506. No gene is listed for this step.
Step 17: Ergosta-5,7,22,24(28)-tetraen-3beta-ol <=> Ergosterol. Reaction R05641. No gene is listed for this step.
Step 18: Ergosterol => Vitamin D2. Ergosterol + hn <=> Vitamin D2 (R03677). Non-enzymatic.

## Photorespiration (module M00532, partly present)
Step 1: D-Ribulose 1,5-bisphosphate <=> 2-Phosphoglycolate + 3-Phospho-D-glycerate. Reaction R03140. No gene is listed for this step.
Step 2: 2-Phosphoglycolate <=> Glycolate. Reaction R01334. No gene is listed for this step.
Step 3: Glycolate + Oxygen <=> Glyoxylate + Hydrogen peroxide (R00475, EC 1.1.3.15). Catalysed by (S)-2-hydroxy-acid oxidase: HAO2 (105541271), HAO1 (105552789).
Step 4: Hydrogen peroxide <=> Oxygen. 2 Hydrogen peroxide <=> Oxygen + 2 H2O (R00009, EC 1.11.1.6). Catalysed by catalase: CAT (105528698).
Step 5: From the product of step 3: Glyoxylate + L-Glutamate <=> 2-Oxoglutarate + Glycine. Glycine + 2-Oxoglutarate <=> Glyoxylate + L-Glutamate (R00372, EC 2.6.1.44). Catalysed by alanine-glyoxylate transaminase / (R)-3-amino-2-methylpropionate-pyruvate transaminase: AGXT2 (105531239); alanine-glyoxylate transaminase / serine-glyoxylate transaminase / serine-pyruvate transaminase: AGXT (105551227).
  Alternative to step 5: Glyoxylate => Glycine. L-Alanine + Glyoxylate <=> Pyruvate + Glycine (R00369, EC 2.6.1.44). Catalysed by alanine-glyoxylate transaminase / (R)-3-amino-2-methylpropionate-pyruvate transaminase: AGXT2; alanine-glyoxylate transaminase / serine-glyoxylate transaminase / serine-pyruvate transaminase: AGXT.
Step 6: Glycine <=> L-Serine. 5,10-Methylenetetrahydrofolate + Glycine + H2O <=> Tetrahydrofolate + L-Serine (R00945, EC 2.1.2.1). Catalysed by glycine hydroxymethyltransferase: SHMT1 (105536039), SHMT2 (105545564).
Step 7: L-Serine + Glyoxylate <=> Hydroxypyruvate + Glycine (R00588, EC 2.6.1.45). Catalysed by alanine-glyoxylate transaminase / serine-glyoxylate transaminase / serine-pyruvate transaminase: AGXT.
Step 8: Hydroxypyruvate <=> D-Glycerate. D-Glycerate + NAD+ <=> Hydroxypyruvate + NADH + H+ (R01388, EC 1.1.1.81). Catalysed by glyoxylate/hydroxypyruvate reductase: GRHPR (105532047). Alternatively: D-Glycerate + NADP+ <=> Hydroxypyruvate + NADPH + H+ (R01392, EC 1.1.1.79, 1.1.1.81). Catalysed by glyoxylate/hydroxypyruvate reductase: GRHPR.
Step 9: D-Glycerate <=> 3-Phospho-D-glycerate. Reaction R01514. No gene is listed for this step.
Step 10: From the product of step 7: Glycine <=> Ammonia. Glycine + Tetrahydrofolate + NAD+ <=> 5,10-Methylenetetrahydrofolate + Ammonia + CO2 + NADH + H+ (R01221, EC 1.4.1.27). Catalysed by glycine cleavage system P protein (glycine dehydrogenase): GLDC (105531881); dihydrolipoyl dehydrogenase: DLD (105544089); glycine cleavage system T protein (aminomethyltransferase): AMT (105540347); glycine cleavage system H protein: 105532556, 105543030.

## Ornithine-ammonia cycle (module M00978, partly present)
Step 1: Ammonia <=> L-Glutamine. ATP + L-Glutamate + Ammonia <=> ADP + Orthophosphate + L-Glutamine (R00253, EC 6.3.1.2). Catalysed by glutamine synthetase: GLUL (105534205).
Step 2: L-Glutamine <=> Carbamoyl phosphate. 2 ATP + L-Glutamine + HCO3- + H2O <=> 2 ADP + Orthophosphate + L-Glutamate + Carbamoyl phosphate (R00575, EC 6.3.5.5). Catalysed by carbamoyl-phosphate synthase / aspartate carbamoyltransferase / dihydroorotase: CAD (105533983).
Step 3: Carbamoyl phosphate <=> L-Citrulline. Carbamoyl phosphate + L-Ornithine <=> Orthophosphate + L-Citrulline (R01398, EC 2.1.3.3). Catalysed by ornithine carbamoyltransferase: OTC (105539769).
Step 4: L-Citrulline <=> N-(L-Arginino)succinate. ATP + L-Citrulline + L-Aspartate <=> AMP + Diphosphate + N-(L-Arginino)succinate (R01954, EC 6.3.4.5). Catalysed by argininosuccinate synthase: ASS1 (105532845).
Step 5: N-(L-Arginino)succinate <=> L-Arginine. N-(L-Arginino)succinate <=> Fumarate + L-Arginine (R01086, EC 4.3.2.1). Catalysed by argininosuccinate lyase: ASL (105548718).
Step 6: L-Arginine <=> CO2 + Ammonia. Reaction R13308. No gene is listed for this step.

## Glyoxylate cycle (module M00012, partly present)
Step 1: Acetyl-CoA + Oxaloacetate <=> Citrate. Citrate + CoA <=> Acetyl-CoA + H2O + Oxaloacetate (R00351, EC 2.3.3.1). Catalysed by citrate synthase: CS (105529945).
Step 2: Citrate <=> cis-Aconitate. Citrate <=> cis-Aconitate + H2O (R01325, EC 4.2.1.3). Catalysed by aconitate hydratase: ACO2 (105538822), ACO1 (105539629).
Step 3: cis-Aconitate <=> Isocitrate. Isocitrate <=> cis-Aconitate + H2O (R01900, EC 4.2.1.3). Catalysed by aconitate hydratase: ACO2, ACO1.
Step 4: Isocitrate <=> Glyoxylate. Reaction R00479. No gene is listed for this step.
Step 5: Acetyl-CoA + Glyoxylate => (S)-Malate. Reaction R00472 or R00473 then R10612. No gene is listed for this step.
Step 6: (S)-Malate <=> Oxaloacetate. (S)-Malate + NAD+ <=> Oxaloacetate + NADH + H+ (R00342, EC 1.1.1.37). Catalysed by malate dehydrogenase: MDH1 (105544718); malate dehydrogenase: MDH2 (105536843).

## Further reactions
  Obtusifoliol <=> 4alpha-Methyl-5alpha-ergosta-8,14,24(28)-trien-3beta-ol. Obtusifoliol + 3 [Reduced NADPH---hemoprotein reductase] + 3 Oxygen <=> 4alpha-Methyl-5alpha-ergosta-8,14,24(28)-trien-3beta-ol + Formate + 3 [Oxidized NADPH---hemoprotein reductase] + 4 H2O (R05731, EC 1.14.14.154). Catalysed by sterol 14alpha-demethylase: CYP51A1.
  4alpha-Methyl-5alpha-ergosta-8,14,24(28)-trien-3beta-ol <=> 4alpha-Methylfecosterol. 4alpha-Methyl-5alpha-ergosta-8,14,24(28)-trien-3beta-ol + NADPH + H+ <=> 4alpha-Methylfecosterol + NADP+ (R07483, EC 1.3.1.70). Catalysed by Delta14-sterol reductase: TM7SF2.
  4alpha-Methylfecosterol <=> 24-Methylenelophenol (R07484, EC 5.3.3.5). Catalysed by cholestenol Delta-isomerase: EBP (105547731).
  Delta7-Avenasterol <=> 5-Dehydroavenasterol. Delta7-Avenasterol + 2 Ferrocytochrome b5 + Oxygen + 2 H+ <=> 5-Dehydroavenasterol + 2 Ferricytochrome b5 + 2 H2O (R07486, EC 1.14.19.20). Catalysed by Delta7-sterol 5-desaturase: SC5D.
  5-Dehydroavenasterol <=> Isofucosterol (R07487, EC 1.3.1.21). Catalysed by 7-dehydrocholesterol reductase: DHCR7 (105545304).
  Isofucosterol <=> beta-Sitosterol. Isofucosterol + NADPH + H+ <=> beta-Sitosterol + NADP+ (R07488, EC 1.3.1.-). Catalysed by Delta24-sterol reductase: DHCR24 (105534902).
  5-Dehydroepisterol <=> 24-Methylenecholesterol (R07492, EC 1.3.1.21). Catalysed by 7-dehydrocholesterol reductase: DHCR7.
  24-Methylenecholesterol <=> Campesterol. 24-Methylenecholesterol + NADPH + H+ <=> Campesterol + NADP+ (R07493, EC 1.3.1.-). Catalysed by Delta24-sterol reductase: DHCR24.
  OPC8-CoA <=> trans-2-Enoyl-OPC8-CoA. OPC8-CoA + FAD <=> trans-2-Enoyl-OPC8-CoA + FADH2 (R07888, EC 1.3.3.6). Catalysed by acyl-CoA oxidase: ACOX1 (105540940), ACOX3 (105555300).
  3-Oxo-OPC8-CoA <=> OPC6-CoA. OPC6-CoA + Acetyl-CoA <=> CoA + 3-Oxo-OPC8-CoA (R07891, EC 2.3.1.16). Catalysed by acetyl-CoA acyltransferase 1: ACAA1.
  OPC6-CoA <=> trans-2-Enoyl-OPC6-CoA. OPC6-CoA + FAD <=> trans-2-Enoyl-OPC6-CoA + FADH2 (R07892, EC 1.3.3.6). Catalysed by acyl-CoA oxidase: ACOX1, ACOX3.
  3-Oxo-OPC6-CoA <=> OPC4-CoA. OPC4-CoA + Acetyl-CoA <=> CoA + 3-Oxo-OPC6-CoA (R07895, EC 2.3.1.16). Catalysed by acetyl-CoA acyltransferase 1: ACAA1.
  OPC4-CoA <=> trans-2-Enoyl-OPC4-CoA. OPC4-CoA + FAD <=> trans-2-Enoyl-OPC4-CoA + FADH2 (R07896, EC 1.3.3.6). Catalysed by acyl-CoA oxidase: ACOX1, ACOX3.
  3-Oxo-OPC4-CoA <=> (+)-7-Isojasmonic acid CoA. (+)-7-Isojasmonic acid CoA + Acetyl-CoA <=> CoA + 3-Oxo-OPC4-CoA (R07899, EC 2.3.1.16). Catalysed by acetyl-CoA acyltransferase 1: ACAA1.
  3-Methyl-2-oxobutanoic acid <=> L-Valine. L-Valine + 2-Oxoglutarate <=> 3-Methyl-2-oxobutanoic acid + L-Glutamate (R01214, EC 2.6.1.42). Catalysed by branched-chain amino acid aminotransferase: BCAT2 (105539173), BCAT1 (105550004).
  (S)-3-Methyl-2-oxopentanoic acid <=> L-Isoleucine. L-Isoleucine + 2-Oxoglutarate <=> (S)-3-Methyl-2-oxopentanoic acid + L-Glutamate (R02199, EC 2.6.1.42). Catalysed by branched-chain amino acid aminotransferase: BCAT2, BCAT1.
  L-Glutamate <=> L-Glutamyl-tRNA(Glu). tRNA(Glu) + L-Glutamate + ATP <=> L-Glutamyl-tRNA(Glu) + Diphosphate + AMP (R05578, EC 6.1.1.17). Catalysed by glutamyl-tRNA synthetase: EARS2 (105545139); bifunctional glutamyl/prolyl-tRNA synthetase: EPRS1 (105531757).
  Riboflavin <=> FMN. ATP + Riboflavin <=> ADP + FMN (R00549, EC 2.7.1.26). Catalysed by riboflavin kinase: 105528169, RFK (105542515).
  FMN <=> FAD. ATP + FMN <=> Diphosphate + FAD (R00161, EC 2.7.7.2). Catalysed by FAD synthetase: FLAD1 (105544825).
  4-Hydroxybenzoate + all-trans-Polyprenyl diphosphate <=> 4-Hydroxy-3-polyprenylbenzoate. all-trans-Polyprenyl diphosphate + 4-Hydroxybenzoate <=> 4-Hydroxy-3-polyprenylbenzoate + Diphosphate (R05000, EC 2.5.1.39). Catalysed by 4-hydroxybenzoate polyprenyltransferase: COQ2 (105543488).
  2-Methoxy-6-all-trans-polyprenyl-1,4-benzoquinol <=> 5-Methoxy-2-methyl-3-(all-trans-polyprenyl)benzene-1,4-diol. S-Adenosyl-L-methionine + 2-Methoxy-6-all-trans-polyprenyl-1,4-benzoquinol <=> S-Adenosyl-L-homocysteine + 5-Methoxy-2-methyl-3-(all-trans-polyprenyl)benzene-1,4-diol (R09737, EC 2.1.1.201). Catalysed by 2-methoxy-6-polyprenyl-1,4-benzoquinol methylase: COQ5 (105527954).
  5-Methoxy-2-methyl-3-(all-trans-polyprenyl)benzene-1,4-diol <=> 3-Demethylubiquinol. 5-Methoxy-2-methyl-3-(all-trans-polyprenyl)benzene-1,4-diol + Reduced acceptor + Oxygen <=> 3-Demethylubiquinol + Acceptor + H2O (R12067, EC 1.14.99.60). Catalysed by 3-demethoxyubiquinol 3-hydroxylase: COQ7 (105536674).
  D-Fructose 6-phosphate <=> D-Mannose 6-phosphate. D-Mannose 6-phosphate <=> D-Fructose 6-phosphate (R00772, EC 5.3.1.8). Catalysed by mannose-6-phosphate isomerase: MPI (105554097).
  D-Mannose 6-phosphate <=> D-Mannose 1-phosphate (R01818, EC 5.4.2.8). Catalysed by phosphomannomutase: PMM1 (105538820), PMM2 (105542600).
  D-Mannose 1-phosphate <=> GDP-mannose. GTP + D-Mannose 1-phosphate <=> Diphosphate + GDP-mannose (R00885, EC 2.7.7.13). Catalysed by mannose-1-phosphate guanylyltransferase: GMPPA (105528072), GMPPB (105540343).
  L-Galactose <=> L-Galactono-1,4-lactone. L-Galactose + NAD+ <=> L-Galactono-1,4-lactone + NADH + H+ (R07675, EC 1.1.1.122). Catalysed by D-threo-aldose 1-dehydrogenase: HSD17B14 (105539206).
  L-Methionine <=> S-Adenosyl-L-methionine. Orthophosphate + Diphosphate + S-Adenosyl-L-methionine <=> ATP + L-Methionine + H2O (R00177, EC 2.5.1.6). Catalysed by S-adenosylmethionine synthetase: MAT2A (105528849), MAT1A (105536308), MAT2B (105552204).
  L-Tryptophan <=> Tryptamine. L-Tryptophan <=> Tryptamine + CO2 (R00685, EC 4.1.1.105, 4.1.1.28). Catalysed by aromatic-L-amino-acid/L-tryptophan decarboxylase: DDC (105555261).
  Amylose <=> Starch (R02110, EC 2.4.1.18). Catalysed by 1,4-alpha-glucan branching enzyme: 105532926.
  L-Aspartate <=> beta-Alanine. L-Aspartate <=> beta-Alanine + CO2 (R00489, EC 4.1.1.11, 4.1.1.15). Catalysed by glutamate decarboxylase: GAD1 (105548080), 105553924, GAD2 (105555205); sulfinoalanine decarboxylase / aspartate 1-decarboxylase: GADL1 (105543498), CSAD (105555031).
  dTDP-glucose <=> dTDP-4-oxo-6-deoxy-D-glucose. dTDP-glucose <=> dTDP-4-oxo-6-deoxy-D-glucose + H2O (R06513, EC 4.2.1.46). Catalysed by dTDP-glucose 4,6-dehydratase: TGDS (105551425).
  Phenylpyruvate <=> L-Phenylalanine. L-Phenylalanine + 2-Oxoglutarate <=> Phenylpyruvate + L-Glutamate (R00694, EC 2.6.1.1, 2.6.1.5). Catalysed by tyrosine aminotransferase: TAT (105537206); aspartate aminotransferase, cytoplasmic: GOT1 (105537731), GOT1L1 (105549116); aspartate aminotransferase, mitochondrial: GOT2 (105549448).
  24-Methylenecholesterol <=> 24-epi-Campesterol. 24-Methylenecholesterol + NADPH + H+ <=> 24-epi-Campesterol + NADP+ (R11096, EC 1.3.1.-). Catalysed by Delta24-sterol reductase: DHCR24.
  trans,trans-Farnesyl diphosphate <=> ditrans,polycis-Polyprenyl diphosphate. trans,trans-Farnesyl diphosphate + n Isopentenyl diphosphate <=> ditrans,polycis-Polyprenyl diphosphate + n Diphosphate (R05556, EC 2.5.1.87). Catalysed by ditrans,polycis-polyprenyl diphosphate synthase: DHDDS (105540896); dehydrodolichyl diphosphate syntase complex subunit NUS1: NUS1 (105555410).
  trans,trans-Farnesyl diphosphate <=> all-trans-Decaprenyl diphosphate. trans,trans-Farnesyl diphosphate + 7 Isopentenyl diphosphate <=> all-trans-Decaprenyl diphosphate + 7 Diphosphate (R09249, EC 2.5.1.91). Catalysed by decaprenyl-diphosphate synthase subunit 1: PDSS1 (105531217); decaprenyl-diphosphate synthase subunit 2: PDSS2 (105551105).
  trans,trans-Farnesyl diphosphate <=> S-Farnesyl protein. trans,trans-Farnesyl diphosphate + Protein-cysteine <=> S-Farnesyl protein + Diphosphate (R09844, EC 2.5.1.58). Catalysed by protein farnesyltransferase subunit beta: FNTB (105538451); protein farnesyltransferase/geranylgeranyltransferase type-1 subunit alpha: FNTA (105554530).
  S-Farnesyl protein <=> Protein C-terminal S-farnesyl-L-cysteine. S-Farnesyl protein + H2O <=> Protein C-terminal S-farnesyl-L-cysteine + Peptide (R09845, EC 3.4.24.84, 3.4.22.-). Catalysed by intramembrane prenyl-peptidase: RCE1 (105544449).
  Protein C-terminal S-farnesyl-L-cysteine <=> Protein C-terminal S-farnesyl-L-cysteine methyl ester. S-Adenosyl-L-methionine + Protein C-terminal S-farnesyl-L-cysteine <=> S-Adenosyl-L-homocysteine + Protein C-terminal S-farnesyl-L-cysteine methyl ester (R04496, EC 2.1.1.100). Catalysed by protein-S-isoprenylcysteine O-methyltransferase: ICMT (105540524).
  Farnesylcysteine <=> 2-trans,6-trans-Farnesal. Farnesylcysteine + Oxygen + H2O <=> 2-trans,6-trans-Farnesal + L-Cysteine + Hydrogen peroxide (R09562, EC 1.8.3.5, 1.8.3.6). Catalysed by prenylcysteine oxidase / farnesylcysteine lyase: PCYOX1 (105543219).
  Lanosterol <=> 4,4-Dimethyl-5alpha-cholesta-8,14,24-trien-3beta-ol. Lanosterol + 6 Reduced ferredoxin + 6 H+ + 3 Oxygen <=> 4,4-Dimethyl-5alpha-cholesta-8,14,24-trien-3beta-ol + Formate + 6 Oxidized ferredoxin + 4 H2O (R12323, EC 1.14.15.36). Catalysed by sterol 14alpha-demethylase: CYP51A1.
  Zymosterol <=> 5alpha-Cholest-8-en-3beta-ol. Zymosterol + NADPH + H+ <=> 5alpha-Cholest-8-en-3beta-ol + NADP+ (R07498, EC 1.3.1.72). Catalysed by Delta24-sterol reductase: DHCR24.
  Acyl-carrier protein + Malonyl-CoA <=> Malonyl-[acyl-carrier protein]. Malonyl-CoA + Acyl-carrier protein <=> CoA + Malonyl-[acyl-carrier protein] (R01626, EC 2.3.1.39). Catalysed by [acyl-carrier-protein] S-malonyltransferase: MCAT (105542482).
  Acetyl-CoA + Oxaloacetate <=> Citrate. ATP + Citrate + CoA <=> ADP + Orthophosphate + Acetyl-CoA + Oxaloacetate (R00352, EC 2.3.3.8). Catalysed by ATP citrate (pro-S)-lyase: ACLY (105552970).
  Acetyl-CoA <=> Malonyl-CoA. ATP + Acetyl-CoA + HCO3- <=> ADP + Orthophosphate + Malonyl-CoA (R00742, EC 6.4.1.2). Catalysed by acetyl-CoA carboxylase / biotin carboxylase 2: 105534647; acetyl-CoA carboxylase / biotin carboxylase 1: ACACA (105546896).
  Acetaldehyde <=> Acetate. Acetaldehyde + NAD+ + H2O <=> Acetate + NADH + H+ (R00710, EC 1.2.1.3). Catalysed by aldehyde dehydrogenase (NAD+): ALDH1B1 (105549273), ALDH2 (105552269), ALDH3A2 (105552556); aldehyde dehydrogenase family 9 member A1: ALDH9A1 (105539613); aldehyde dehydrogenase family 7 member A1: ALDH7A1 (105540550).
  Acetate <=> Acetyl-CoA. ATP + Acetate + CoA <=> AMP + Diphosphate + Acetyl-CoA (R00235, EC 6.2.1.1). Catalysed by acetyl-CoA synthetase: ACSS1 (105530819), ACSS2 (105533851).
  Propanoyl-CoA + Acetyl-CoA <=> 2-Methylacetoacetyl-CoA. Propanoyl-CoA + Acetyl-CoA <=> CoA + 2-Methylacetoacetyl-CoA (R00927, EC 2.3.1.16). Catalysed by acetyl-CoA acyltransferase 2: ACAA2; acetyl-CoA acyltransferase: HADHB; acetyl-CoA acyltransferase 1: ACAA1.
  cis-beta-D-Glucosyl-2-hydroxycinnamate <=> cis-2-Hydroxycinnamate. cis-beta-D-Glucosyl-2-hydroxycinnamate + H2O <=> cis-2-Hydroxycinnamate + D-Glucose (R04998, EC 3.2.1.21). Catalysed by beta-glucosidase: 105547652.
  Acetaldehyde <=> Acetate. Acetaldehyde + NADP+ + H2O <=> Acetate + NADPH + H+ (R00711, EC 1.2.1.5). Catalysed by aldehyde dehydrogenase (NAD(P)+): ALDH3B2 (105544484), ALDH3B1 (105544486), ALDH3A1 (105552557).
  Very-long-chain acyl-CoA + Malonyl-CoA <=> Very-long-chain 3-oxoacyl-CoA. Very-long-chain acyl-CoA + Malonyl-CoA <=> Very-long-chain 3-oxoacyl-CoA + CO2 + CoA (R10825, EC 2.3.1.199). Catalysed by elongation of very long chain fatty acids protein 6: ELOVL6 (105532402); elongation of very long chain fatty acids protein 2: ELOVL2 (105546490); elongation of very long chain fatty acids protein 5: ELOVL5 (105540598); elongation of very long chain fatty acids protein 1: ELOVL1 (105555057); elongation of very long chain fatty acids protein 3: ELOVL3 (105537781); elongation of very long chain fatty acids protein 4: ELOVL4 (105531402); elongation of very long chain fatty acids protein 7: ELOVL7 (105548211).
  Malonyl-CoA <=> Dodecanoyl-[acyl-carrier protein]. Malonyl-CoA + Acetyl-CoA <=> Dodecanoyl-[acyl-carrier protein] (R11671). Catalysed by [acyl-carrier-protein] S-malonyltransferase: MCAT.
  4-Hydroxybenzoate + all-trans-Nonaprenyl diphosphate <=> 3-Nonaprenyl-4-hydroxybenzoate. all-trans-Nonaprenyl diphosphate + 4-Hydroxybenzoate <=> Diphosphate + 3-Nonaprenyl-4-hydroxybenzoate (R07273, EC 2.5.1.39). Catalysed by 4-hydroxybenzoate polyprenyltransferase: COQ2.
  (9Z,12Z,15Z)-Octadecatrienoic acid <=> Stearidonic acid. (9Z,12Z,15Z)-Octadecatrienoic acid + Reduced acceptor + Oxygen <=> Stearidonic acid + Acceptor + 2 H2O (R07861, EC 1.14.19.-). Catalysed by acyl-CoA 6-desaturase (Delta-6 desaturase): FADS2 (105549019).
  L-Aspartate <=> Oxaloacetate. L-Aspartate + 2-Oxoglutarate <=> Oxaloacetate + L-Glutamate (R00355, EC 2.6.1.1). Catalysed by aspartate aminotransferase, cytoplasmic: GOT1, GOT1L1; aspartate aminotransferase, mitochondrial: GOT2.
  Pyruvate <=> Phosphoenolpyruvate. ATP + Pyruvate <=> ADP + Phosphoenolpyruvate (R00200, EC 2.7.1.40). Catalysed by pyruvate kinase: PKM (105538680), 105553682; pyruvate kinase isozymes R/L: PKLR (105544854).
